Shewanella_woodyi_ATCC_51908_SEED_model (yw595/SEED): Arginine and Ornithine Degradation
Organism: Shewanella woodyi ATCC 51908
7 reactions and 7 genes.

1. L-1-Pyrroline-5-carboxylate:NAD+ oxidoreductase, EC 1.5.1.12
   2 H2O + NAD + 1-Pyrroline-5-carboxylate <=> NADH + L-Glutamate + H+  (cytosol)
   Genes: peg.707

2. N2-succinyl-L-ornithine:2-oxoglutarate 5-aminotransferase, EC 2.6.1.81
   2-Oxoglutarate + N2-Succinyl-L-ornithine <=> L-Glutamate + N-Succinyl-L-glutamate 5-semialdehyde  (cytosol)
   Genes: peg.649

3. N-succinyl-L-glutamate amidohydrolase, EC 3.5.1.96
   H2O + N-Succinyl-L-glutamate <=> L-Glutamate + Succinate  (cytosol)
   Genes: peg.2253

4. N-succinyl-L-glutamate 5-semialdehyde:NAD+ oxidoreductase, EC 1.2.1.71
   H2O + NAD + N-Succinyl-L-glutamate 5-semialdehyde <=> NADH + 2 H+ + N-Succinyl-L-glutamate  (cytosol)
   Genes: peg.651

5. succinyl-CoA:L-arginine N2-succinyltransferase, EC 2.3.1.109
   L-Arginine + Succinyl-CoA => CoA + H+ + N2-Succinyl-L-arginine  (cytosol)
   Genes: peg.650

6. N2-succinyl-L-arginine iminohydrolase (decarboxylating), EC 3.5.3.23
   2 H2O + 2 H+ + N2-Succinyl-L-arginine => CO2 + 2 NH3 + N2-Succinyl-L-ornithine  (cytosol)
   Genes: peg.1782

7. L-Ornithine ammonia-lyase(cyclizing), EC 4.3.1.12
   Ornithine => NH3 + H+ + L-Proline  (cytosol)
   Genes: peg.3679